One subsystem of Path2Models BMID000000141734, a genome-scale metabolic model of Odoribacter splanchnicus (strain ATCC 29572 / DSM 20712 / JCM 15291 / NCTC 10825 / 1651/6): 14 reactions and 20 genes.
The model assigns no subsystems; reactions are grouped by the KEGG pathway of their KEGG reaction, so a group may be only a fragment of its pathway. Arrows are two-way because the pipeline did not curate directions.

1. UDP-N-acetylmuramoyl-L-alanyl-D-glutamyl-meso-2,6-diaminoheptanedioate:D-alanyl-D-alanine ligase(ADP-forming), EC 6.3.2.10, 6.3.2.15
   H(+) + UDP-N-acetylmuramoyl-L-alanyl-D-glutamyl-6-carboxy-L-lysyl-D-alanyl-D-alanine + ADP + phosphate <-> UDP-N-acetylmuramoyl-L-alanyl-D-gamma-glutamyl-meso-2,6-diaminoheptanedioate(4-) + ATP + D-alanyl-D-alanine  (intracellular)
   Genes: Odosp_2176 or MetaCyc_GI68_2219_MONOMER

2. D-alanine:D-alanine ligase (ADP-forming), EC 6.3.2.4
   H(+) + D-alanyl-D-alanine + ADP + phosphate <-> 2 D-alanine zwitterion + ATP  (intracellular)
   Genes: Odosp_3288 or MetaCyc_GI68_3348_MONOMER

3. UDP-N-acetylmuramoyl-L-alanyl-D-glutamyl-L-lysine:alanyl-D-alanine ligase (ADP-forming), EC 6.3.2.10
   H(+) + ADP + UDP-N-acetyl-alpha-D-muramoyl-L-alanyl-gamma-D-glutamyl-L-lysyl-D-alanyl-D-alanine + phosphate <-> ATP + D-alanyl-D-alanine + UDP-N-acetylmuramoyl-L-alanyl-D-gamma-glutamyl-L-lysine(3-)  (intracellular)
   Genes: Odosp_2176

4. UDP-N-acetylmuramoyl-L-alanyl-D-glutamate:(L)-meso-2,6-diaminoheptanedioate gamma-ligase (ADP-forming), EC 6.3.2.13
   H(+) + UDP-N-acetylmuramoyl-L-alanyl-D-gamma-glutamyl-meso-2,6-diaminoheptanedioate(4-) + ADP + phosphate <-> ATP + meso-2,6-diaminopimelic acid dizwitterion + UDP-N-acetylmuramoyl-L-alanyl-D-glutamate(4-)  (intracellular)
   Genes: Odosp_1351 or MetaCyc_GI68_1367_MONOMER

5. UDP-N-acetylmuramoyl-L-alanine:D-glutamate ligase(ADP-forming), EC 6.3.2.9
   H(+) + ADP + phosphate + UDP-N-acetylmuramoyl-L-alanyl-D-glutamate(4-) <-> UDP-N-acetylmuramoyl-L-alaninate(3-) + ATP + D-glutamate  (intracellular)
   Genes: Odosp_1349 or MetaCyc_GI68_1365_MONOMER

6. UDP-N-acetylmuramate:L-alanine ligase (ADP-forming), EC 6.3.2.8
   H(+) + UDP-N-acetylmuramoyl-L-alaninate(3-) + ADP + phosphate <-> ATP + L-alanine zwitterion + UDP-N-acetyl-alpha-D-muramate  (intracellular)
   Genes: Odosp_1346 or MetaCyc_GI68_1362_MONOMER or MetaCyc_GI68_3305_MONOMER

7. UDP-N-acetylmuramate:NADP+ oxidoreductase, EC 1.1.1.158
   H(+) + NADH(2-) + UDP-N-acetyl-3-O-(1-carboxylatovinyl)-alpha-D-glucosamine <-> UDP-N-acetyl-alpha-D-muramate + NAD(+)  (intracellular)
   Genes: Odosp_3524

8. UDP-N-acetylmuramate:NADP+ oxidoreductase, EC 1.1.1.158
   H(+) + UDP-N-acetyl-3-O-(1-carboxylatovinyl)-alpha-D-glucosamine + NADPH <-> NADP(+) + UDP-N-acetyl-alpha-D-muramate  (intracellular)
   Genes: Odosp_3524 or MetaCyc_GI68_3598_MONOMER

9. undecaprenyl-diphosphate phosphohydrolase, EC 3.6.1.27
   H2O + Undecaprenyl diphosphate <-> H(+) + ditrans,octacis-undecaprenyl phosphate + phosphate  (intracellular)
   Genes: Odosp_3222

10. UDPMurAc(oyl-L-Ala-D-gamma-Glu-L-Lys-D-Ala-D-Ala):undecaprenyl-phosphate phospho-N-acetylmuramoyl-pentapeptide-transferase, EC 2.7.8.13
   undecaprenyldiphosphonato-N-acetylmuramoyl-L-alanyl-D-gamma-glutamyl-L-lysyl-D-alanyl-D-alanine + UMP(2-) <-> UDP-N-acetyl-alpha-D-muramoyl-L-alanyl-gamma-D-glutamyl-L-lysyl-D-alanyl-D-alanine + ditrans,octacis-undecaprenyl phosphate  (intracellular)
   Genes: Odosp_1350

11. UDP-N-acetylmuramoyl-L-alanyl-gamma-D-glutamyl-meso-2,6-diaminopimeloyl-D-alanyl-D-alanine:undecaprenyl-phosphate phospho-N-acetylmuramoyl-pentapeptide-transferase, EC 2.7.8.13
   UDP-N-acetylmuramoyl-L-alanyl-D-glutamyl-6-carboxy-L-lysyl-D-alanyl-D-alanine + ditrans,octacis-undecaprenyl phosphate <-> N-acetylmuramoyl-L-alanyl-D-glutamyl-meso-2,6-diaminopimelyl-D-alanyl-D-alanine-diphosphoundecaprenol + UMP(2-)  (intracellular)
   Genes: Odosp_1350 or MetaCyc_GI68_1366_MONOMER

12. UDP-N-acetyl-D-glucosamine:undecaprenyl-diphospho-N-acetylmuramoyl-L-alanyl-gamma-D-glutamyl-meso-2,6-diaminopimeloyl-D-alanyl-D-alanine 4-beta-N-acetylglucosaminlytransferase, EC 2.4.1.227
   H(+) + N-acetylmuramoyl-L-alanyl-D-glutamyl-meso-2,6-diaminopimelyl-D-alanyl-D-alanine-diphosphoundecaprenyl-N-acetylglucosamine + UDP <-> N-acetylmuramoyl-L-alanyl-D-glutamyl-meso-2,6-diaminopimelyl-D-alanyl-D-alanine-diphosphoundecaprenol + UDP-N-acetyl-alpha-D-glucosamine(2-)  (intracellular)
   Genes: Odosp_1347 or MetaCyc_GI68_1363_MONOMER

13. Phosphoenolpyruvate:UDP-N-acetyl-D-glucosamine 1-carboxyvinyl-transferase, EC 2.5.1.7
   UDP-N-acetyl-alpha-D-glucosamine(2-) + phosphoenolpyruvate <-> UDP-N-acetyl-3-O-(1-carboxylatovinyl)-alpha-D-glucosamine + phosphate  (intracellular)
   Genes: Odosp_3104 or MetaCyc_GI68_3160_MONOMER

14. UDP-N-acetyl-D-glucosamine:N-acetyl-alpha-D-muramyl(oyl-L-Ala-gamma-D-Glu-L-Lys-D-Ala-D-Ala)-diphosphoundecaprenol 4-beta-N-acetylglucosaminlytransferase, EC 2.4.1.227
   H(+) + undecaprenyldiphosphonato-N-acetyl-(N-acetylglucosaminyl)muramoyl-L-alanyl-gamma-D-glutamyl-L-lysyl-D-alanyl-D-alanine + UDP <-> undecaprenyldiphosphonato-N-acetylmuramoyl-L-alanyl-D-gamma-glutamyl-L-lysyl-D-alanyl-D-alanine + UDP-N-acetyl-alpha-D-glucosamine(2-)  (intracellular)
   Genes: Odosp_1347 or MetaCyc_GI68_1363_MONOMER

Genes: Odosp_2176, MetaCyc_GI68_2219_MONOMER, Odosp_1351, MetaCyc_GI68_1367_MONOMER, Odosp_1346, MetaCyc_GI68_1362_MONOMER, MetaCyc_GI68_3305_MONOMER, Odosp_1349, MetaCyc_GI68_1365_MONOMER, Odosp_3288, MetaCyc_GI68_3348_MONOMER, Odosp_3104, MetaCyc_GI68_3160_MONOMER, Odosp_3524, MetaCyc_GI68_3598_MONOMER, Odosp_3222, Odosp_1347, MetaCyc_GI68_1363_MONOMER, Odosp_1350, MetaCyc_GI68_1366_MONOMER

Subsystem: Peptidoglycan biosynthesis